Pathway: Glycerolipid metabolism - Listeria monocytogenes 08-5578 (serotype 1/2a)
KEGG pathway lmn00561
Organism: Listeria monocytogenes 08-5578 (serotype 1/2a) (Prokaryotes > Bacteria > Bacilli > Listeria)
Derived from the reference map by orthology, which does not show that the pathway is active here.
Class: Metabolism > Lipid metabolism

Reactions:
* 1-Acyl-sn-glycerol 3-phosphate => Phosphatidate. Phosphatidate + CoA <=> 1-Acyl-sn-glycerol 3-phosphate + Acyl-CoA (R02241, EC 2.3.1.51). Catalysed by 1-acyl-sn-glycerol-3-phosphate acyltransferase: LM5578_1794.
* Glycerol => sn-Glycerol 3-phosphate. ATP + Glycerol <=> ADP + sn-Glycerol 3-phosphate (R00847, EC 2.7.1.30). Catalysed by glycerol kinase: LM5578_1116, glpK (LM5578_1683).
* Acyl phosphate + sn-Glycerol 3-phosphate => 1-Acyl-sn-glycerol 3-phosphate. Acyl phosphate + sn-Glycerol 3-phosphate <=> 1-Acyl-sn-glycerol 3-phosphate + Orthophosphate (R12241, EC 2.3.1.275). Catalysed by acyl phosphate:glycerol-3-phosphate acyltransferase: LM5578_1422.
* 1,2-Diacyl-sn-glycerol => Phosphatidate. ATP + 1,2-Diacyl-sn-glycerol <=> ADP + Phosphatidate (R02240, EC 2.7.1.107). Catalysed by diacylglycerol kinase (ATP): LM5578_1953.
* Diglucosyldiacylglycerol => Glycerophosphoglycoglycerolipid. Phosphatidylglycerol + Diglucosyldiacylglycerol <=> 1,2-Diacyl-sn-glycerol + Glycerophosphoglycoglycerolipid (R05081, EC 2.7.8.20). Catalysed by lipoteichoic acid synthase: LM5578_1007.
* 1,2-Diacyl-sn-glycerol => 1,2-Diacyl-3-alpha-D-glucosyl-sn-glycerol. UDP-glucose + 1,2-Diacyl-sn-glycerol <=> UDP + 1,2-Diacyl-3-alpha-D-glucosyl-sn-glycerol (R10850, EC 2.4.1.337). Catalysed by 1,2-diacylglycerol 3-alpha-glucosyltransferase: LM5578_2750.
* alpha-Kojibiosyldiacylglycerol => Glycerophosphoglycoglycerolipid. Phosphatidylglycerol + alpha-Kojibiosyldiacylglycerol <=> 1,2-Diacyl-sn-glycerol + Glycerophosphoglycoglycerolipid (R10849, EC 2.7.8.20). Catalysed by lipoteichoic acid synthase: LM5578_1007.
* Glycerol <=> Glycerone. Glycerol + NAD+ <=> Glycerone + NADH + H+ (R01034, EC 1.1.1.6). Catalysed by glycerol dehydrogenase: LM5578_0379.
* Glycerone => Glycerone phosphate. Phosphoenolpyruvate + Glycerone <=> Pyruvate + Glycerone phosphate (R01012, EC 2.7.1.121). Catalysed by phosphoenolpyruvate---glycerone phosphotransferase subunit DhaK: LM5578_0165, LM5578_0383; phosphoenolpyruvate---glycerone phosphotransferase subunit DhaL: LM5578_0164, LM5578_0382; phosphoenolpyruvate---glycerone phosphotransferase subunit DhaM: LM5578_0163, LM5578_0386.
* D-Glycerate => 2-Phospho-D-glycerate. D-Glycerate + ATP <=> 2-Phospho-D-glycerate + ADP (R08572, EC 2.7.1.165). Catalysed by glycerate 2-kinase: LM5578_0025, LM5578_0123.
* Acyl-[acyl-carrier protein] => Acyl phosphate. Acyl-[acyl-carrier protein] + Orthophosphate <=> Acyl phosphate + Acyl-carrier protein (R12240, EC 2.3.1.274). Catalysed by phosphate acyltransferase: plsX (LM5578_2011).
